Fatty acid synthesis in an organism or community that the file does not name
Subsystem of NT5037 (franciscozorrilla/melanie_screen_GEMs), a genome-scale metabolic model of an organism or community that the file does not name. It holds 14 reactions and 5 genes.
The model file names no subsystems; reactions are grouped by the subsystem or pathway that their identifiers have in BiGG, VMH, KEGG or MetaCyc, so a group may be only a fragment of its pathway.

1. Fatty acid biosynthesis (n-C10:0)
   Acetoacetyl-ACP + 11 H+ + 3 Malonyl-[acyl-carrier protein] + 8 Nicotinamide adenine dinucleotide phosphate - reduced → 3 Acyl carrier protein + 3 CO2 + Decanoyl-ACP (n-C10:0ACP) + 4 H2O + 8 Nicotinamide adenine dinucleotide phosphate  (cytosol)
   Genes: NC_014376_1_609

2. Fatty acid biosynthesis (n-C12:0)
   Decanoyl-ACP (n-C10:0ACP) + 3 H+ + Malonyl-[acyl-carrier protein] + 2 Nicotinamide adenine dinucleotide phosphate - reduced → Acyl carrier protein + CO2 + Dodecanoyl-ACP (n-C12:0ACP) + H2O + 2 Nicotinamide adenine dinucleotide phosphate  (cytosol)
   Genes: NC_014376_1_609

3. Fatty acid biosynthesis (n-C14:0)
   Dodecanoyl-ACP (n-C12:0ACP) + 3 H+ + Malonyl-[acyl-carrier protein] + 2 Nicotinamide adenine dinucleotide phosphate - reduced → Acyl carrier protein + CO2 + H2O + Myristoyl-ACP (n-C14:0ACP) + 2 Nicotinamide adenine dinucleotide phosphate  (cytosol)
   Genes: NC_014376_1_609

4. Fatty acid biosynthesis (n-C16:0)
   3 H+ + Malonyl-[acyl-carrier protein] + Myristoyl-ACP (n-C14:0ACP) + 2 Nicotinamide adenine dinucleotide phosphate - reduced → Acyl carrier protein + CO2 + H2O + 2 Nicotinamide adenine dinucleotide phosphate + Palmitoyl-ACP (n-C16:0ACP)  (cytosol)
   Genes: NC_014376_1_609

5. Fatty acid biosynthesis (n-C18:0)
   3 H+ + Malonyl-[acyl-carrier protein] + 2 Nicotinamide adenine dinucleotide phosphate - reduced + Palmitoyl-ACP (n-C16:0ACP) → Acyl carrier protein + CO2 + H2O + 2 Nicotinamide adenine dinucleotide phosphate + Octadecanoyl-ACP (n-C18:0ACP)  (cytosol)
   Genes: NC_014376_1_609

6. Fatty acid biosynthesis (n-C20:0)
   3 H+ + Malonyl-[acyl-carrier protein] + 2 Nicotinamide adenine dinucleotide phosphate - reduced + Octadecanoyl-ACP (n-C18:0ACP) → Acyl carrier protein + CO2 + H2O + 2 Nicotinamide adenine dinucleotide phosphate + Eicosanoyl-ACP (n-C20:0)  (cytosol)
   Genes: NC_014376_1_609

7. Fatty acid biosynthesis (n-C18:1)
   2 H+ + Malonyl-[acyl-carrier protein] + Nicotinamide adenine dinucleotide phosphate - reduced + Palmitoyl-ACP (n-C16:0ACP) → Acyl carrier protein + CO2 + H2O + Nicotinamide adenine dinucleotide phosphate + Cis-octadec-11-enoyl-[acyl-carrier protein] (n-C18:1)  (cytosol)
   Genes: NC_014376_1_609

8. KAS HP2
   2 H+ + Malonyl-[acyl-carrier protein] + Nicotinamide adenine dinucleotide phosphate - reduced + Palmitoyl-ACP (n-C16:0ACP) → (R)-3-Hydroxyoctadecanoyl-[acyl-carrier protein] + Acyl carrier protein + CO2 + Nicotinamide adenine dinucleotide phosphate  (cytosol)
   Genes: NC_014376_1_609

9. Fatty acid biosynthesis (n-C16:1)
   2 H+ + Malonyl-[acyl-carrier protein] + Myristoyl-ACP (n-C14:0ACP) + Nicotinamide adenine dinucleotide phosphate - reduced → Acyl carrier protein + CO2 + H2O + Cis-hexadec-9-enoyl-[acyl-carrier protein] (n-C16:1) + Nicotinamide adenine dinucleotide phosphate  (cytosol)
   Genes: NC_014376_1_609

10. KAS HP
   2 H+ + Malonyl-[acyl-carrier protein] + Myristoyl-ACP (n-C14:0ACP) + Nicotinamide adenine dinucleotide phosphate - reduced → R-3-hydroxypalmitoyl-[acyl-carrier protein] + Acyl carrier protein + CO2 + Nicotinamide adenine dinucleotide phosphate  (cytosol)
   Genes: NC_014376_1_609

11. Fatty acid biosynthesis (n-C14:1)
   Dodecanoyl-ACP (n-C12:0ACP) + 2 H+ + Malonyl-[acyl-carrier protein] + Nicotinamide adenine dinucleotide phosphate - reduced → Acyl carrier protein + CO2 + H2O + Nicotinamide adenine dinucleotide phosphate + Cis-tetradec-7-enoyl-[acyl-carrier protein] (n-C14:1)  (cytosol)
   Genes: NC_014376_1_609

12. B-ketoacyl synthetase (octadecanoate), EC 2.3.1.41
   Acetyl-CoA + 23 H+ + 8 Malonyl-CoA + 16 Nicotinamide adenine dinucleotide phosphate - reduced → 8 CO2 + 9 Coenzyme A + 7 H2O + 16 Nicotinamide adenine dinucleotide phosphate + Octadecanoate (n-C18:0)  (cytosol)
   Genes: (NC_014376_1_34 and NC_014376_1_35 and NC_014376_1_36) or (NC_014376_1_31 and NC_014376_1_34 and NC_014376_1_35 and NC_014376_1_36)

13. B-ketoacyl synthetase (n-C18:1)
   Acetyl-CoA + 22 H+ + 8 Malonyl-CoA + 15 Nicotinamide adenine dinucleotide phosphate - reduced → 8 CO2 + 9 Coenzyme A + 7 H2O + 15 Nicotinamide adenine dinucleotide phosphate + Octadecenoate (n-C18:1)  (cytosol)
   Genes: (NC_014376_1_34 and NC_014376_1_35 and NC_014376_1_36) or (NC_014376_1_31 and NC_014376_1_34 and NC_014376_1_35 and NC_014376_1_36)

14. B-ketoacyl synthetase (n-C16:1)
   Acetyl-CoA + 19 H+ + 7 Malonyl-CoA + 13 Nicotinamide adenine dinucleotide phosphate - reduced → 7 CO2 + 8 Coenzyme A + 6 H2O + Hexadecenoate (n-C16:1) + 13 Nicotinamide adenine dinucleotide phosphate  (cytosol)
   Genes: (NC_014376_1_34 and NC_014376_1_35 and NC_014376_1_36) or (NC_014376_1_31 and NC_014376_1_34 and NC_014376_1_35 and NC_014376_1_36)